One subsystem of AGORA2 Streptococcus pneumoniae NP070, a genome-scale metabolic model of Streptococcus pneumoniae NP070, version 2.01: 3 reactions and 2 genes.

1. Dimethylallyltranstransferase, EC 2.5.1.1
   Dimethylallyl diphosphate + Isopentenyl diphosphate -> Geranyl diphosphate + Diphosphate  (cytosol)
   Genes: unknown genes and SPAR143_RS09120 and unknown gene

2. Geranyltranstransferase, EC 2.5.1.10
   Geranyl diphosphate + Isopentenyl diphosphate -> Farnesyl diphosphate + Diphosphate  (cytosol)
   Genes: unknown gene and SPAR143_RS09120 and unknown genes

3. Farnesyltranstransferase (Trans, Trans, Cis-Geranylgeranyl Diphosphate-Generating), EC 2.5.1.-
   Farnesyl diphosphate + Isopentenyl diphosphate -> Diphosphate + trans,trans,cis-Geranylgeranyl diphosphate  (cytosol)
   Genes: SPAR143_RS04750

Genes: SPAR143_RS09120, SPAR143_RS04750

Subsystem: Cholesterol metabolism